Cecum.out.p_ctg.gfa.seq.fa.len.linear.fa.bin.762 (ParkinsonLab/ChickenGIT_modeling): L-arginine biosynthesis III (via N-acetyl-L-citrulline)
Organism: an organism or community that the file does not name
5 reactions and 5 genes.

1. hydrogen-carbonate:L-glutamine amido-ligase (ADP-forming, carbamate-phosphorylating), EC 6.3.5.5, 2.7.2.9
   H2O + 2 ATP + L-Glutamine + H2CO3 -> Phosphate + 2 H+ + 2 ADP + Carbamoylphosphate + L-Glutamate  (cytosol)
   Genes: sequence_2_477067_478128 and sequence_2_478127_481303

2. Acetyl-CoA:L-glutamate N-acetyltransferase, EC 2.3.1.1
   Acetyl-CoA + L-Glutamate -> H+ + CoA + N-Acetyl-L-glutamate  (cytosol)
   Genes: sequence_2_605575_606939

3. L-Citrulline:L-aspartate ligase (AMP-forming), EC 6.3.4.5
   ATP + L-Aspartate + Citrulline -> PPi + 2 H+ + AMP + L-Argininosuccinate  (cytosol)
   Genes: sequence_2_604350_605549

4. 2-(Nomega-L-arginino)succinate arginine-lyase (fumarate-forming), EC 4.3.2.1
   L-Argininosuccinate <-> L-Arginine + Fumarate  (cytosol)
   Genes: sequence_2_605584_606918

5. rxn07456, EC 6.3.5.5, 2.7.2.9
   2 ATP + NH3 + H2CO3 -> Phosphate + 2 H+ + 2 ADP + Carbamoylphosphate  (cytosol)
   Genes: sequence_2_477067_478128 and sequence_2_478127_481303